One subsystem of Model Exported from COBRA Toolbox (emilpaulitz/PCM), a genome-scale metabolic model of an organism or community that the file does not name: 3 reactions and 7 genes.

reaction | equation | compartment | EC | gene rule | PMID
O-Phospho-4-hydroxy-L-threonine:2-oxoglutarate aminotransferase | alpha-Ketoglutarate, 2-Oxoglutarate + H+, proton + O-Phospho-4-hydroxy-L-threonine <=> Glutamate + 2-Oxo-3-hydroxy-4-phosphobutanoate | chloroplast | 2.6.1.52 | LOC100284817 | -
O-Phospho-4-hydroxy-L-threonine phospho-lyase (adding water) | H2O, water + O-Phospho-4-hydroxy-L-threonine <=> Orthophosphate + 2 H+, proton + 4-Hydroxy-L-threonine | chloroplast | 4.2.3.1 | LOC100283397 | -
D-ribose 5-phosphate,D-glyceraldehyde 3-phosphate pyridoxal 5'-phosphate-lyase (glutamine-hydrolyzing) | Glutamine + H+, proton + D-Ribose 5-phosphate + Glyceraldehyde 3-phosphate => 3 H2O, water + Orthophosphate + Glutamate + Pyridoxal phosphate | chloroplast | 4.3.3.6 | lcl_NC_050097.1_prot_NP_001147020.1_6734 or lcl_NC_050097.1_prot_XP_008667891.1_6730 or lcl_NC_050097.1_prot_XP_020403282.1_6731 or lcl_NC_050097.1_prot_XP_035820669.1_6733 or lcl_NC_050102.1_prot_NP_001140657.1_54 | -

Subsystem: Vitamin B6 metabolism